# Cardiolipin Biosynthesis CL(14:0/18:4(6Z,9Z,12Z,15Z)/20:4(5Z,8Z,11Z,14Z)/22:5(7Z,10Z,13Z,16Z,19Z)) (SMP0201421, PW203114)

Organism: Homo sapiens
Category: Metabolite Pathway / Metabolic

## Summary
Cardiolipin (CL) is an important component of the inner mitochondrial membrane where it constitutes about 20% of the total lipid composition. It is essential for the optimal function of numerous enzymes that are involved in mitochondrial energy metabolism (Wikipedia). Cardiolipin biosynthesis occurs mainly in the mitochondria, but there also exists an alternative synthesis route for CDP-diacylglycerol that takes place in the endoplasmic reticulum. This second route may supplement this pathway. All membrane-localized enzymes are coloured dark green in the image. First, dihydroxyacetone phosphate (or glycerone phosphate) from glycolysis is used by the cytosolic enzyme glycerol-3-phosphate dehydrogenase [NAD(+)] to synthesize sn-glycerol 3-phosphate. Second, the mitochondrial outer membrane enzyme glycerol-3-phosphate acyltransferase esterifies an acyl-group to the sn-1 position of sn-glycerol 3-phosphate to form 1-acyl-sn-glycerol 3-phosphate (lysophosphatidic acid or LPA). Third, the enzyme 1-acyl-sn-glycerol-3-phosphate acyltransferase converts LPA into phosphatidic acid (PA or 1,2-diacyl-sn-glycerol 3-phosphate) by esterifying an acyl-group to the sn-2 position of the glycerol backbone. PA is then transferred to the inner mitochondrial membrane to continue cardiolipin synthesis. Fourth, magnesium-dependent phosphatidate cytidylyltransferase catalyzes the conversion of PA into CDP-diacylglycerol. Fifth, CDP-diacylglycerol--glycerol-3-phosphate 3-phosphatidyltransferase synthesizes phosphatidylglycerophosphate (PGP). Sixth, phosphatidylglycerophosphatase and protein-tyrosine phosphatase dephosphorylates PGP to form phosphatidylglycerol (PG). Last, cardiolipin synthase catalyzes the synthesis of cardiolipin by transferring a phosphatidyl group from a second CDP-diacylglycerol to PG. It requires a divalent metal cation cofactor.

## Reactions among these elements
1. Dihydroxyacetone phosphate + NADH => Glycerol 3-phosphate + NAD; catalysed by Glycerol-3-phosphate dehydrogenase [NAD(+)], cytoplasmic (GPD1)
2. Tetradecanoyl-CoA  + Glycerol 3-phosphate => Coenzyme A + LysoPA(14:0/0:0); catalysed by Glycerol-3-phosphate acyltransferase (GPAM), glycerol-3-phosphate acyltransferase
3. LysoPA(14:0/0:0) + Stearidonoyl-CoA => Coenzyme A + PA(14:0/18:4(6Z,9Z,12Z,15Z)); catalysed by 1-Acyl-sn-glycerol-3-phosphate acyltransferase epsilon

## Proteins
Glycerol-3-phosphate dehydrogenase [NAD(+)], cytoplasmic (GPD1, P21695); 1-Acyl-sn-glycerol-3-phosphate acyltransferase epsilon (AGPAT5, Q9NUQ2); Phosphatidate cytidylyltransferase 2 (CDS2, O95674); CDP-diacylglycerol--glycerol-3-phosphate 3-phosphatidyltransferase, mitochondrial (PGS1, Q32NB8); Phosphatidylglycerophosphatase and protein-tyrosine phosphatase 1 (PTPMT1, Q8WUK0); Cardiolipin synthase (CRLS1, Q9UJA2); Glycerol-3-phosphate acyltransferase

## Genes in the diagram
GPAM

## Metabolites
CDP-DG(20:4(5Z,8Z,11Z,14Z)/22:5(7Z,10Z,13Z,16Z,19Z)); Coenzyme A; Cytidine monophosphate; Cytidine triphosphate; Dihydroxyacetone phosphate; Glycerol 3-phosphate; Hydrogen Ion; LysoPA(14:0/0:0); NAD; NADH; PA(14:0/18:4(6Z,9Z,12Z,15Z)); PG(16:0/16:0); Phosphate; Pyrophosphate; Stearidonoyl-CoA; Tetradecanoyl-CoA ; Water

## References
PMID 16678169, PMID 21173190, PMID 22409430, PMID 18238778, PMID 24549054, PMID 7772607, PMID 14702039, PMID 17974005